One subsystem of AGORA2 Escherichia coli TW11681, a genome-scale metabolic model of Escherichia coli TW11681, version 2.01: 33 reactions and 42 genes.

reaction | equation | compartment | EC | gene rule | PMID
6-phospho-beta-glucosidase | H2O + Salicin 6-phosphate => 2-(Hydroxymethyl)phenol + D-Glucose 6-phosphate | cytosol | 3.2.1.86 | ESG_RS0108715 or ESG_RS0121685 or ESG_RS0103540 | -
alpha-D-Glucose 6-phosphate ketol-isomerase | D-Glucose 6-phosphate <=> beta-D-glucose 6-phosphate | cytosol | 5.3.1.9 | ESG_RS0104900 | -
beta-D-Glucose 6-phosphate ketol-isomerase | beta-D-glucose 6-phosphate <=> D-Fructose 6-phosphate | cytosol | 5.3.1.9 | ESG_RS0104900 | -
Phosphofructokinase | ATP + D-Fructose 6-phosphate => ADP + D-Fructose 1,6-bisphosphate + H+ | cytosol | 2.7.1.11 | 913088.3.2318_23.peg or 913088.3.3207_22.peg | -
Fructose-Bisphosphate Aldolase | D-Fructose 1,6-bisphosphate <=> Dihydroxyacetone phosphate + Glyceraldehyde 3-phosphate | cytosol | 4.1.2.13 | 913088.3.1739_5.peg or 913088.3.2541_4.peg | -
Triose-Phosphate Isomerase | Dihydroxyacetone phosphate <=> Glyceraldehyde 3-phosphate | cytosol | 5.3.1.1 | 913088.3.3203_45.peg | -
Glyceraldehyde-3-Phosphate Dehydrogenase | Glyceraldehyde 3-phosphate + NAD+ + phosphate <=> 3-Phospho-D-glyceroyl phosphate + H+ + NADH | cytosol | 1.2.1.12, 1.2.1.59 | 913088.3.4302_11.peg | -
Acylphosphatase | 3-Phospho-D-glyceroyl phosphate + H2O => 3-Phospho-D-glycerate + H+ + phosphate | cytosol | 3.6.1.7 | ESG_RS0108090 | -
Phosphoglycerate Kinase | 3-Phospho-D-glycerate + ATP <=> 3-Phospho-D-glyceroyl phosphate + ADP | cytosol | 2.7.2.3 | 913088.3.1740_30.peg | -
Phosphoglycerate Mutase | D-Glycerate 2-phosphate <=> 3-Phospho-D-glycerate | cytosol | 5.4.2.1, 5.4.2.11, 5.4.2.12 | 913088.3.1132_33.peg or 913088.3.2402_33.peg or 913088.3.600_34.peg | -
Fructose-Bisphosphatase | D-Fructose 1,6-bisphosphate + H2O => D-Fructose 6-phosphate + phosphate | cytosol | 3.1.3.11 | 913088.3.1744_10.peg or 913088.3.241_8.peg or 913088.3.3197_10.peg | -
Glucose-6-Phosphate Isomerase | D-Glucose 6-phosphate <=> D-Fructose 6-phosphate | cytosol | 5.3.1.9 | 913088.3.965_27.peg | -
phosphoglucomutase | beta D-Glucose 1-phosphate <=> beta-D-glucose 6-phosphate | cytosol | 5.4.2.2 | ESG_RS0118725 | -
Phosphoglucomutase | D-Glucose 1-phosphate <=> D-Glucose 6-phosphate | cytosol | 5.4.2.2, 5.4.2.5, 5.4.2.8 | ESG_RS0122115 | -
Salicin 6 phosphate glucohydrolase | H2O + Salicin 6-phosphate => 2-(Hydroxymethyl)phenol + beta-D-glucose 6-phosphate | cytosol | 3.2.1.86 | ESG_RS0100515 or (ESG_RS0108715 or ESG_RS0103540 or ESG_RS0121685) | -
Arbutin 6-phosphate glucohydrolase | Arbutin 6-phosphate + H2O => D-Glucose 6-phosphate + Hydroquinone | cytosol | 3.2.1.86 | ESG_RS0108715 or ESG_RS0103540 or ESG_RS0121685 | -
Arbutin 6-phosphate glucohydrolase | Arbutin 6-phosphate + H2O => beta-D-glucose 6-phosphate + Hydroquinone | cytosol | 3.2.1.86 | ESG_RS0100515 or (ESG_RS0121685 or ESG_RS0103540 or ESG_RS0108715) | -
Acetyl Coenzyme A Synthetase | Acetate + ATP + CoA => Acetyl-CoA + AMP + Diphosphate | cytosol | 6.2.1.1 | ESG_RS0109485 | -
pyruvate dehydrogenase (dihydrolipoamide) reversible | S-Acetyldihydrolipoamide + CoA <=> Acetyl-CoA + dihydrolipoamide | cytosol | 2.3.1.12 | ESG_RS0118130 | -
pyruvate dehydrogenase (dihydrolipoamide dehydrogenase) | dihydrolipoamide + NAD+ => H+ + lipoamide + NADH | cytosol | 1.8.1.4 | ESG_RS0118125 or ESG_RS0118125 or ESG_RS0116480 | -
alcohol dehydrogenase (ethanol) | Ethanol + NAD+ <=> Acetaldehyde + H+ + NADH | cytosol | 1.1.1.1, 1.1.1.71 | ESG_RS0122540 or ESG_RS0119810 or ESG_RS1000000132440 or ESG_RS0102835 or ESG_RS1000000130750 | -
6-phospho-beta-glucosidase | 6-Phospho-beta-D-glucosyl-(1,4)-D-glucose + H2O => D-Glucose 6-phosphate + D-glucose | cytosol | 3.2.1.86 | ESG_RS0108715 or ESG_RS0103540 or ESG_RS0121685 | -
aldose 1-epimerase (glucose), reversible | beta D-glucose <=> D-glucose | cytosol | 5.1.3.3 | ESG_RS0105750 | -
Hexokinase (D-Glucose:ATP) | ATP + D-glucose => ADP + D-Glucose 6-phosphate + H+ | cytosol | 2.7.1.1, 2.7.1.2 | ESG_RS0114150 | -
Enolase | D-Glycerate 2-phosphate <=> H2O + Phosphoenolpyruvate | cytosol | 4.2.1.11 | 913088.3.2019_3.peg | -
Pyruvate Kinase | ADP + H+ + Phosphoenolpyruvate => ATP + Pyruvate | cytosol | 2.7.1.40 | 913088.3.2270_36.peg or 913088.3.3080_36.peg | -
L-Lactate Dehydrogenase | L-lactate + NAD+ <=> H+ + NADH + Pyruvate | cytosol | 1.1.1.27 | ESG_RS0102950 | -
phosphoenolpyruvate synthase | ATP + H2O + Pyruvate => AMP + 2 H+ + Phosphoenolpyruvate + phosphate | cytosol | 2.7.9.2 | ESG_RS0111605 | -
fructose-1-phosphate kinase | ATP + D-Fructose 1-phosphate => ADP + D-Fructose 1,6-bisphosphate + H+ | cytosol | 2.7.1.56 | unknown gene and ESG_RS0113855 | -
Glucose-1-phosphatase, irreversible | D-Glucose 1-phosphate + H2O => D-glucose + phosphate | cytosol | - | ESG_RS0108255 | -
glucose-1-phosphate adenylyltransferase | ATP + D-Glucose 1-phosphate + H+ => ADP alpha-D-glucoside(2-) + Diphosphate | cytosol | 2.7.7.27 | ESG_RS0101730 and unknown gene | -
ATPD-glucose 6-phosphotransferase | ATP + beta D-glucose => ADP + beta-D-glucose 6-phosphate + H+ | cytosol | 2.7.1.1 | ESG_RS0114150 | -
Phosphofructokinase | ATP + D-Tagatose 6-phosphate => ADP + H+ + D-Tagatose 1,6-biphosphate | cytosol | 2.7.1.11 | (unknown gene and ESG_RS0113855) or ESG_RS0116045 | -

Genes: ESG_RS0108715, ESG_RS0121685, ESG_RS0103540, ESG_RS0100515, ESG_RS0109485, ESG_RS0108090, ESG_RS0122540, ESG_RS0119810, ESG_RS1000000132440, ESG_RS0102835, ESG_RS1000000130750, 913088.3.2019_3.peg, 913088.3.1739_5.peg, 913088.3.2541_4.peg, 913088.3.1744_10.peg, 913088.3.241_8.peg, 913088.3.3197_10.peg, ESG_RS0113855, ESG_RS0108255, ESG_RS0104900, ESG_RS0105750, 913088.3.4302_11.peg, ESG_RS0101730, ESG_RS0114150, ESG_RS0102950, ESG_RS0118130, ESG_RS0118125, ESG_RS0116480, 913088.3.2318_23.peg, 913088.3.3207_22.peg, ESG_RS0116045, 913088.3.965_27.peg, 913088.3.1740_30.peg, 913088.3.1132_33.peg, 913088.3.2402_33.peg, 913088.3.600_34.peg, ESG_RS0122115, ESG_RS0118725, ESG_RS0111605, 913088.3.2270_36.peg, 913088.3.3080_36.peg, 913088.3.3203_45.peg

Subsystem: Glycolysis/gluconeogenesis